Pathway: Alanine, aspartate and glutamate metabolism - Halomonas sp. FeN2
KEGG pathway hafn00250
Organism: Halomonas sp. FeN2 (Prokaryotes > Bacteria > other Gammaproteobacteria > Halomonas)
Genes are placed on KEGG's reference pathway by orthology. The organism may not use every step.
Only part of this genome's gene assignments is listed here.
Class: Metabolism > Amino acid metabolism

GABA (gamma-Aminobutyrate) shunt (module M00027, partly present)
(1) L-Glutamate => 4-Aminobutanoate. Reaction R00261.
(2) 4-Aminobutanoate <=> Succinate semialdehyde. 4-Aminobutanoate + 2-Oxoglutarate <=> Succinate semialdehyde + L-Glutamate (R01648, EC 2.6.1.19). Catalysed by 4-aminobutyrate aminotransferase / (S)-3-amino-2-methylpropionate transaminase / 5-aminovalerate transaminase: gabT (KF947_08210), gabT (KF947_15180).
(3) Succinate semialdehyde => Succinate. Succinate semialdehyde + NAD+ + H2O <=> Succinate + NADH + H+ (R00713, EC 1.2.1.16). Catalysed by succinate-semialdehyde dehydrogenase / glutarate-semialdehyde dehydrogenase: KF947_04905, KF947_08215, gabD (KF947_09175), KF947_21425. Alternatively: Succinate semialdehyde + NADP+ + H2O <=> Succinate + NADPH + H+ (R00714, EC 1.2.1.16, 1.2.1.79). Catalysed by succinate-semialdehyde dehydrogenase / glutarate-semialdehyde dehydrogenase: KF947_04905, KF947_08215, gabD, KF947_21425.

Further reactions
* L-Glutamate <=> Ammonia + 2-Oxoglutarate. L-Glutamate + NAD+ + H2O <=> 2-Oxoglutarate + Ammonia + NADH + H+ (R00243, EC 1.4.1.2). Catalysed by glutamate dehydrogenase: KF947_18295.
* L-Glutamate <=> Ammonia + 2-Oxoglutarate. L-Glutamate + NADP+ + H2O <=> 2-Oxoglutarate + Ammonia + NADPH + H+ (R00248, EC 1.4.1.13, 1.4.1.4). Catalysed by glutamate dehydrogenase (NADP+): gdhA (KF947_09290); glutamate synthase (NADPH) large chain: gltB (KF947_15265); glutamate synthase (NADPH) small chain: KF947_15270.
* L-Glutamine + 2-Oxoglutarate => L-Glutamate. 2 L-Glutamate + NADP+ <=> L-Glutamine + 2-Oxoglutarate + NADPH + H+ (R00114, EC 1.4.1.13). Catalysed by glutamate synthase (NADPH) large chain: gltB; glutamate synthase (NADPH) small chain: KF947_15270.
* L-Glutamate => L-Glutamine. ATP + L-Glutamate + Ammonia <=> ADP + Orthophosphate + L-Glutamine (R00253, EC 6.3.1.2). Catalysed by glutamine synthetase: glnA (KF947_12770).
* L-Glutamine => Ammonia + L-Glutamate. L-Glutamine + H2O <=> L-Glutamate + Ammonia (R00256, EC 3.5.1.2, 6.3.5.5). Catalysed by glutaminase: KF947_02040; carbamoyl-phosphate synthase large subunit: carB (KF947_13260); carbamoyl-phosphate synthase small subunit: carA (KF947_13255).
* L-Glutamine => Carbamoyl phosphate. 2 ATP + L-Glutamine + HCO3- + H2O <=> 2 ADP + Orthophosphate + L-Glutamate + Carbamoyl phosphate (R00575, EC 6.3.5.5). Catalysed by carbamoyl-phosphate synthase large subunit: carB; carbamoyl-phosphate synthase small subunit: carA.
* 2-Oxoglutaramate => 2-Oxoglutarate. 2-Oxoglutaramate + H2O <=> 2-Oxoglutarate + Ammonia (R00269, EC 3.5.1.3). Catalysed by omega-amidase: KF947_00380.
* L-Glutamine => D-Glucosamine 6-phosphate. L-Glutamine + D-Fructose 6-phosphate <=> L-Glutamate + D-Glucosamine 6-phosphate (R00768, EC 2.6.1.16). Catalysed by glutamine---fructose-6-phosphate transaminase (isomerizing): glmS (KF947_11370).
* L-Glutamine => 5-Phosphoribosylamine. 5-Phosphoribosylamine + Diphosphate + L-Glutamate <=> L-Glutamine + 5-Phospho-alpha-D-ribose 1-diphosphate + H2O (R01072, EC 2.4.2.14). Catalysed by amidophosphoribosyltransferase: purF (KF947_21645).
* (S)-1-Pyrroline-5-carboxylate <=> L-Glutamate. (S)-1-Pyrroline-5-carboxylate + NAD+ + 2 H2O <=> L-Glutamate + NADH + H+ (R00707, EC 1.2.1.88). Catalysed by RHH-type transcriptional regulator, proline utilization regulon repressor / proline dehydrogenase / delta 1-pyrroline-5-carboxylate dehydrogenase: putA (KF947_02730).
* (S)-1-Pyrroline-5-carboxylate <=> L-Glutamate. (S)-1-Pyrroline-5-carboxylate + NADP+ + 2 H2O <=> L-Glutamate + NADPH + H+ (R00708, EC 1.2.1.88). Catalysed by RHH-type transcriptional regulator, proline utilization regulon repressor / proline dehydrogenase / delta 1-pyrroline-5-carboxylate dehydrogenase: putA.
* L-Alanine <=> Pyruvate. L-Alanine + 2-Oxoglutarate <=> Pyruvate + L-Glutamate (R00258, EC 2.6.1.2). Catalysed by alanine-synthesizing transaminase: KF947_18340.
* Pyruvate => L-Alanine. L-Alanine + NAD+ + H2O <=> Pyruvate + Ammonia + NADH + H+ (R00396, EC 1.4.1.1). Catalysed by alanine dehydrogenase: ald (KF947_14240).
* 2-Oxosuccinamate => Oxaloacetate. 2-Oxosuccinamate + H2O <=> Oxaloacetate + Ammonia (R00348, EC 3.5.1.3). Catalysed by omega-amidase: KF947_00380.
* L-Aspartate <=> Oxaloacetate. L-Aspartate + 2-Oxoglutarate <=> Oxaloacetate + L-Glutamate (R00355, EC 2.6.1.1). Catalysed by aspartate aminotransferase: KF947_21680.
* L-Aspartate => Oxaloacetate. L-Aspartate + H2O + Oxygen <=> Oxaloacetate + Ammonia + Hydrogen peroxide (R00357, EC 1.4.3.16). Catalysed by L-aspartate oxidase: nadB (KF947_03215).
* L-Asparagine => L-Aspartate. L-Asparagine + H2O <=> L-Aspartate + Ammonia (R00485, EC 3.5.1.1). Catalysed by L-asparaginase: KF947_05800, KF947_08475, KF947_21940.
* L-Aspartate => N6-(1,2-Dicarboxyethyl)-AMP. GTP + IMP + L-Aspartate <=> GDP + Orthophosphate + N6-(1,2-Dicarboxyethyl)-AMP (R01135, EC 6.3.4.4). Catalysed by adenylosuccinate synthase: KF947_19755.
* N6-(1,2-Dicarboxyethyl)-AMP => Fumarate. N6-(1,2-Dicarboxyethyl)-AMP <=> Fumarate + AMP (R01083, EC 4.3.2.2). Catalysed by adenylosuccinate lyase: purB (KF947_18210).
* L-Aspartate => N-Carbamoyl-L-aspartate. Carbamoyl phosphate + L-Aspartate <=> Orthophosphate + N-Carbamoyl-L-aspartate (R01397, EC 2.1.3.2). Catalysed by aspartate carbamoyltransferase catalytic subunit: pyrB (KF947_11785).
* L-Aspartate => N-(L-Arginino)succinate. ATP + L-Citrulline + L-Aspartate <=> AMP + Diphosphate + N-(L-Arginino)succinate (R01954, EC 6.3.4.5). Catalysed by argininosuccinate synthase: KF947_01665.
* N-(L-Arginino)succinate => Fumarate. N-(L-Arginino)succinate <=> Fumarate + L-Arginine (R01086, EC 4.3.2.1). Catalysed by argininosuccinate lyase: argH (KF947_10490).
